agita_genomic (mishakula-group/Dechloromonas_agitata_GSM): PWY-8427
Organism: an organism or community that the file does not name
25 reactions and 6 genes.

1. (3R)-3-Hydroxybutanoyl-[acyl-carrier-protein] hydro-lyase, EC 4.2.1.59, 4.2.1.58, 4.2.1.60, 4.2.1.61
   (R)-3-Hydroxybutanoyl-[acyl-carrier protein]-c0 => H2O-c0 + But-2-enoyl-[acyl-carrier protein]-c0  (cytosol)
   Genes: NZ_KI912532_1_2838980_2838549

2. 3-hydroxyacyl-[acyl-carrier-protein] dehydratase (n-C4:0), EC 4.2.1.59, 4.2.1.58, 4.2.1.60, 4.2.1.61
   (R)-3-Hydroxyacyl-[acyl-carrier protein]-c0 <=> H2O-c0 + But-2-enoyl-[acyl-carrier protein]-c0  (cytosol)
   Genes: NZ_KI912532_1_2838980_2838549

3. (3R)-3-Hydroxybutanoyl-[acyl-carrier-protein] hydro-lyase, EC 2.3.1.86
   D-3-Hydroxyhexanoyl-[acp]-c0 <=> H2O-c0 + (2E)-Hexenoyl-[acp]-c0  (cytosol)
   Genes: NZ_KI912532_1_2278586_2280244 or NZ_KI912532_1_2838980_2838549 or NZ_KI912532_1_3248902_3250452 or NZ_KI912532_1_615450_613840

4. (3R)-3-Hydroxypalmitoyl-[acyl-carrier-protein] hydro-lyase, EC 2.3.1.86
   R-3-hydroxypalmitoyl-acyl-carrierprotein--c0 <=> H2O-c0 + (2E)-Hexadecenoyl-[acp]-c0  (cytosol)
   Genes: NZ_KI912532_1_2278586_2280244 or NZ_KI912532_1_2838980_2838549 or NZ_KI912532_1_3248902_3250452 or NZ_KI912532_1_615450_613840

5. (3R)-3-Hydroxybutanoyl-[acyl-carrier-protein] hydro-lyase, EC 2.3.1.86
   (R)-3-Hydroxydecanoyl-[acyl-carrier protein]-c0 <=> H2O-c0 + (2E)-Decenoyl-[acp]-c0  (cytosol)
   Genes: NZ_KI912532_1_2278586_2280244 or NZ_KI912532_1_2838980_2838549 or NZ_KI912532_1_3248902_3250452 or NZ_KI912532_1_615450_613840

6. (3R)-3-Hydroxypalmitoyl-[acyl-carrier-protein] hydro-lyase, EC 2.3.1.86
   (R)-3-Hydroxytetradecanoyl-[acyl-carrier-protein]-c0 <=> H2O-c0 + (2E)-Tetradecenoyl-[acp]-c0  (cytosol)
   Genes: NZ_KI912532_1_2278586_2280244 or NZ_KI912532_1_2838980_2838549 or NZ_KI912532_1_3248902_3250452 or NZ_KI912532_1_615450_613840

7. (3R)-3-Hydroxypalmitoyl-[acyl-carrier protein] hydro-lyase, EC 4.2.1.59, 4.2.1.58, 4.2.1.60, 4.2.1.61
   R-3-hydroxypalmitoyl-acyl-carrierprotein--c0 <=> H2O-c0 + 2-Hexadecenoyl-[acyl-carrier protein]  (cytosol)
   Genes: NZ_KI912532_1_2838980_2838549

8. (3R)-3-Hydroxybutanoyl-[acyl-carrier-protein] hydro-lyase, EC 2.3.1.86
   (R)-3-Hydroxyoctanoyl-[acyl-carrier protein]-c0 => H2O-c0 + (2E)-Octenoyl-[acp]-c0  (cytosol)
   Genes: NZ_KI912532_1_2278586_2280244 or NZ_KI912532_1_2838980_2838549 or NZ_KI912532_1_3248902_3250452 or NZ_KI912532_1_615450_613840

9. (3R)-3-Hydroxypalmitoyl-[acyl-carrier-protein]:NADP+ oxidoreductase, EC 1.1.1.100
   NADP-c0 + R-3-hydroxypalmitoyl-acyl-carrierprotein--c0 <=> H+-c0 + NADPH-c0 + 3-oxohexadecanoyl-acp-c0  (cytosol)
   Genes: NZ_KI912532_1_1567951_1567211 or NZ_KI912532_1_2278586_2280244 or NZ_KI912532_1_2700445_2701182 or NZ_KI912532_1_3248902_3250452 or NZ_KI912532_1_615450_613840

10. (3R)-3-Hydroxyhexanoyl-[acyl-carrier-protein]:NADP+ oxidoreductase, EC 1.1.1.100
   NADP-c0 + D-3-Hydroxyhexanoyl-[acp]-c0 <=> H+-c0 + NADPH-c0 + 3-Oxohexanoyl-[acp]-c0  (cytosol)
   Genes: NZ_KI912532_1_1567951_1567211 or NZ_KI912532_1_2278586_2280244 or NZ_KI912532_1_2700445_2701182 or NZ_KI912532_1_3248902_3250452 or NZ_KI912532_1_615450_613840

11. (3R)-3-Hydroxydecanoyl-[acyl-carrier-protein]:NADP+ oxidoreductase, EC 1.1.1.100
   H+-c0 + NADPH-c0 + 3-oxodecanoyl-acp-c0 => NADP-c0 + (R)-3-Hydroxydecanoyl-[acyl-carrier protein]-c0  (cytosol)
   Genes: NZ_KI912532_1_1567951_1567211 or NZ_KI912532_1_2278586_2280244 or NZ_KI912532_1_2700445_2701182 or NZ_KI912532_1_3248902_3250452 or NZ_KI912532_1_615450_613840

12. (3R)-3-Hydroxybutanoyl-[acyl-carrier protein]:NADP+ oxidoreductase, EC 1.1.1.100
   NADP-c0 + (R)-3-Hydroxybutanoyl-[acyl-carrier protein]-c0 <=> H+-c0 + NADPH-c0 + Acetoacetyl-ACP-c0  (cytosol)
   Genes: NZ_KI912532_1_1567951_1567211 or NZ_KI912532_1_2278586_2280244 or NZ_KI912532_1_2700445_2701182 or NZ_KI912532_1_3248902_3250452 or NZ_KI912532_1_615450_613840

13. (3R)-3-Hydroxydodecanoyl-[acyl-carrier-protein]:NADP+ oxidoreductase, EC 1.1.1.100
   NADP-c0 + D-3-Hydroxydodecanoyl-[acp]-c0 <=> H+-c0 + NADPH-c0 + 3-oxododecanoyl-acp-c0  (cytosol)
   Genes: NZ_KI912532_1_1567951_1567211 or NZ_KI912532_1_2278586_2280244 or NZ_KI912532_1_2700445_2701182 or NZ_KI912532_1_3248902_3250452 or NZ_KI912532_1_615450_613840

14. (3R)-3-Hydroxyoctanoyl-[acyl-carrier-protein]:NADP+ oxidoreductase, EC 1.1.1.100
   NADP-c0 + (R)-3-Hydroxyoctanoyl-[acyl-carrier protein]-c0 <=> H+-c0 + NADPH-c0 + 3-oxooctanoyl-acp-c0  (cytosol)
   Genes: NZ_KI912532_1_1567951_1567211 or NZ_KI912532_1_2278586_2280244 or NZ_KI912532_1_2700445_2701182 or NZ_KI912532_1_3248902_3250452 or NZ_KI912532_1_615450_613840

15. (3R)-3-Hydroxytetradecanoyl-[acyl-carrier-protein]:NADP+ oxidoreductase, EC 1.1.1.100
   NADP-c0 + (R)-3-Hydroxytetradecanoyl-[acyl-carrier-protein]-c0 <=> H+-c0 + NADPH-c0 + 3-oxotetradecanoyl-acp-c0  (cytosol)
   Genes: NZ_KI912532_1_1567951_1567211 or NZ_KI912532_1_2278586_2280244 or NZ_KI912532_1_2700445_2701182 or NZ_KI912532_1_3248902_3250452 or NZ_KI912532_1_615450_613840

16. 3-oxoacyl-[acyl-carrier-protein] reductase (n-C12:1), EC 1.1.1.100
   H+-c0 + NADPH-c0 + 3-oxo-cis-dodec-5-enoyl-[acyl-carrier protein]-c0 <=> NADP-c0 + (R)-3-hydroxy-cis-dodec-5-enoyl-[acyl-carrier protein]-c0  (cytosol)
   Genes: NZ_KI912532_1_1567951_1567211 or NZ_KI912532_1_2700445_2701182

17. 3-hydroxyacyl-[acyl-carrier-protein] dehydratase (n-C12:1), EC 4.2.1.59, 4.2.1.58, 4.2.1.60, 4.2.1.61
   (R)-3-hydroxy-cis-dodec-5-enoyl-[acyl-carrier protein]-c0 => H2O-c0 + trans-3-cis-5-dodecenoyl-[acyl-carrier protein]-c0  (cytosol)
   Genes: NZ_KI912532_1_2838980_2838549

18. 3-oxoacyl-[acyl-carrier-protein] reductase (n-C14:1), EC 1.1.1.100
   H+-c0 + NADPH-c0 + 3-oxo-cis-myristol-7-eoyl-[acyl-carrier protein]-c0 <=> NADP-c0 + (R)-3-hydroxy-cis-myristol-7-eoyl-[acyl-carrier protein]-c0  (cytosol)
   Genes: NZ_KI912532_1_1567951_1567211 or NZ_KI912532_1_2700445_2701182

19. 3-hydroxyacyl-[acyl-carrier-protein] dehydratase (n-C14:1), EC 4.2.1.59, 4.2.1.58, 4.2.1.60, 4.2.1.61
   (R)-3-hydroxy-cis-myristol-7-eoyl-[acyl-carrier protein]-c0 => H2O-c0 + trans-3-cis-7-myristoleoyl-[acyl-carrier protein]-c0  (cytosol)
   Genes: NZ_KI912532_1_2838980_2838549

20. 3-oxoacyl-[acyl-carrier-protein] reductase (n-C16:1), EC 1.1.1.100
   H+-c0 + NADPH-c0 + 3-oxo-cis-palm-9-eoyl-[acyl-carrier protein]-c0 <=> NADP-c0 + (R)-3-hydroxy-cis-palm-9-eoyl-[acyl-carrier protein]-c0  (cytosol)
   Genes: NZ_KI912532_1_1567951_1567211 or NZ_KI912532_1_2700445_2701182

21. 3-hydroxyacyl-[acyl-carrier-protein] dehydratase (n-C16:1), EC 4.2.1.59, 4.2.1.58, 4.2.1.60, 4.2.1.61
   (R)-3-hydroxy-cis-palm-9-eoyl-[acyl-carrier protein]-c0 => H2O-c0 + trans-3-cis-9-palmitoleoyl-[acyl-carrier protein]-c0  (cytosol)
   Genes: NZ_KI912532_1_2838980_2838549

22. 3-oxoacyl-[acyl-carrier-protein] reductase (n-C18:0), EC 1.1.1.100
   H+-c0 + NADPH-c0 + 3-Oxooctadecanoyl-[acyl-carrier protein]-c0 <=> NADP-c0 + R-3-Hydroxyoctadecanoyl-acyl-carrierprotein--c0  (cytosol)
   Genes: NZ_KI912532_1_1567951_1567211 or NZ_KI912532_1_2700445_2701182

23. 3-hydroxyacyl-[acyl-carrier-protein] dehydratase (n-C18:0), EC 4.2.1.59, 4.2.1.58, 4.2.1.60, 4.2.1.61
   R-3-Hydroxyoctadecanoyl-acyl-carrierprotein--c0 => H2O-c0 + trans-octadec-2-enoyl-[acyl-carrier protein]  (cytosol)
   Genes: NZ_KI912532_1_2838980_2838549

24. 3-oxoacyl-[acyl-carrier-protein] reductase (n-C18:1), EC 1.1.1.100
   H+-c0 + NADPH-c0 + 3-oxo-cis-vacc-11-enoyl-[acyl-carrier protein]-c0 <=> NADP-c0 + (R)-3-hydroxy-cis-vacc-11-enoyl-[acyl-carrier protein]-c0  (cytosol)
   Genes: NZ_KI912532_1_1567951_1567211 or NZ_KI912532_1_2700445_2701182

25. 3-hydroxyacyl-[acyl-carrier-protein] dehydratase (n-C18:1), EC 4.2.1.59, 4.2.1.58, 4.2.1.60, 4.2.1.61
   (R)-3-hydroxy-cis-vacc-11-enoyl-[acyl-carrier protein]-c0 => H2O-c0 + trans-3-cis-11-vacceoyl-[acyl-carrier protein]-c0  (cytosol)
   Genes: NZ_KI912532_1_2838980_2838549

Genes: NZ_KI912532_1_2838980_2838549, NZ_KI912532_1_2278586_2280244, NZ_KI912532_1_3248902_3250452, NZ_KI912532_1_615450_613840, NZ_KI912532_1_1567951_1567211, NZ_KI912532_1_2700445_2701182